Common Pathway For Synthesis of Aromatic Compounds (DAHP synthase to chorismate) in Thermoanaerobacter sp. X514
Subsystem of Thermoanaerobacter_sp._X514_SEED_model (yw595/SEED), a genome-scale metabolic model of Thermoanaerobacter sp. X514. It holds 7 reactions and 8 genes.

1. Shikimate:NADP+ 5-oxidoreductase (rxn01740), EC 1.1.1.282
   NADP + Shikimate <-> NADPH + H+ + 3-Dehydroshikimate  (cytosol)
   Genes: peg.1466

2. Phosphoenolpyruvate:D-erythrose-4-phosphate (rxn01332), EC 4.1.2.15
   H2O + Phosphoenolpyruvate + D-Erythrose4-phosphate -> Phosphate + H+ + DAHP  (cytosol)
   Genes: (peg.1390) or (peg.1818)

3. 2-Dehydro-3-deoxy-D-arabino-heptonate 7-phosphate phosphate-lyase (rxn02212), EC 4.2.3.4
   DAHP -> Phosphate + H+ + 5-Dehydroquinate  (cytosol)
   Genes: peg.1388

4. 3-Dehydroquinate hydro-lyase (rxn02213), EC 4.2.1.10
   5-Dehydroquinate -> H2O + 3-Dehydroshikimate  (cytosol)
   Genes: peg.1484

5. ATP:shikimate 3-phosphotransferase (rxn01739), EC 2.7.1.71
   ATP + Shikimate <-> ADP + 3-phosphoshikimate  (cytosol)
   Genes: peg.1480

6. Phosphoenolpyruvate:3-phosphoshikimate (rxn02476), EC 2.5.1.19
   Phosphoenolpyruvate + 3-phosphoshikimate <-> Phosphate + H+ + 5-O--1-Carboxyvinyl-3-phosphoshikimate  (cytosol)
   Genes: peg.1392

7. 5-O-(1-Carboxyvinyl)-3-phosphoshikimate phosphate-lyase (rxn01255), EC 4.2.3.5
   5-O--1-Carboxyvinyl-3-phosphoshikimate -> Phosphate + H+ + Chorismate  (cytosol)
   Genes: peg.2003

Genes: peg.1466, peg.1392, peg.1388, peg.1484, peg.1390, peg.1818, peg.2003, peg.1480